SRR9206140.asm1 (Gibbons-Lab/2021_microbiome_course_data): Fatty Acid Metabolism
Organism: an organism or community that the file does not name
58 reactions and 13 genes.
The model file names no subsystems; reactions are grouped by the subsystem or pathway that their identifiers have in BiGG, VMH, KEGG or MetaCyc, so a group may be only a fragment of its pathway.

- H2O + Nona 2 enoyl CoA ⇌ 3 Hydroxynonanoyl CoA in the cytosol. 3 hydroxyacyl CoA dehydratase  3 hydroxynonanoyl CoA, encoded by k141_45_58.
- 3 Hydroxynonanoyl CoA + NAD+ → 3 Oxononanoyl CoA + H+ + NADH in the cytosol. 3 hydroxyacyl CoA dehydrogenase  3 oxononaryl CoA, encoded by k141_124_27.
- 6 acetylthiohex 2 enoyl CoA + H2O ⇌ 3 Hydroxy 6 acetylthiohexanoyl CoA in the cytosol. 3 hydroxyacyl CoA dehydratase  3 hydroxy 6 acetylthiohexanoyl CoA, encoded by k141_45_58.
- 3 Hydroxy 6 acetylthiohexanoyl CoA + NAD+ → 3 Oxo 6 acetylthiohexanoyl CoA + H+ + NADH in the cytosol. 3 hydroxyacyl CoA dehydrogenase  3 oxo 6acetylthiohexanoyl CoA, encoded by k141_124_27.
- 3 hydroxy 11Z octadecenyl CoA ⇌ H2O + Trans cis octadeca 2 11 dienoyl CoA in the cytosol. 3 hydroxyacyl CoA dehydratase  3 hydroxy  11Z  octadecenyl CoA, encoded by k141_45_58.
- FAD + Vaccenyl coenzyme A ⇌ FADH2 + Trans cis octadeca 2 11 dienoyl CoA in the cytosol. Acyl CoA dehydrogenase  vaccenyl CoA, no gene assigned.
- S 3 hydroxy 7Z tetradecenyl CoA ⇌ H2O + Trans cis tetradeca 2 7 dienoyl CoA in the cytosol. 3 hydroxyacyl CoA dehydratase  3 hydroxy  7Z  tetradecenyl CoA, encoded by k141_45_58.
- S 3 hydroxy 5Z dodedecenyl CoA ⇌ Trans cis dodedeca 2 5 dienoyl CoA + H2O in the cytosol. 3 hydroxyacyl CoA dehydratase  3 hydroxy  5Z  dodedecenyl CoA, encoded by k141_45_58.
- 3-hydroxy-(5Z)-dodecenoyl-CoA ⇌ H2O + Trans cis tetradeca 2 5 dienoyl CoA in the cytosol. 3 hydroxyacyl CoA dehydratase  3 hydroxy  5Z  tetradecenyl CoA, encoded by k141_45_58.
- S 3 hydroxy 5Z 8Z tetradecedienyl CoA ⇌ H2O + Trans cis cis tetradec 2 5 8 trienoyl CoA in the cytosol. 3 hydroxyacyl CoA dehydratase  3 hydroxy  5Z 8Z  tetradec dienyl CoA, encoded by k141_45_58.
- S 3 hydroxy 6Z dodedecenyl CoA ⇌ Trans cis dodedec 2 6 dienoyl CoA + H2O in the cytosol. 3 hydroxyacyl CoA dehydratase  3 hydroxy  6Z  dodedecenyl CoA, encoded by k141_45_58.
- 3 Hydroxy 4Z decenoyl CoA ⇌ 2 trans 4 cis decadienoyl CoA + H2O in the cytosol. 3 hydroxyacyl CoA dehydratase  3 hydroxy  4Z  decenyl CoA, encoded by k141_45_58.
- H2O + Linoleic coenzyme A → CoA + H+ + Linoleic acid (all cis C18:2) n-6 in the cytosol. Linoleoyl-CoA hydrolase (18:2(9Z,12Z)) (EC 3.1.2.2), no gene assigned.
- ATP + CoA + Tetradecenoate (n-C14:1) → AMP + Diphosphate + Tetradecenoyl-CoA (n-C14:1CoA) in the cytosol. Fatty acid  CoA ligase  tetradecenoate (EC 6.2.1.3), encoded by k141_128_113 or k141_130_86 or k141_143_14 or k141_87_5 or k141_87_81.
- ATP [cytosol] + CoA [cytosol] + H+ [periplasm] + Vaccenic acid [periplasm] → AMP [cytosol] + H+ [cytosol] + Diphosphate [cytosol] + Vaccenyl coenzyme A [cytosol]. Fatty acid CoA ligase  octadecenoate transport via vectoral Co A coupling, encoded by k141_112_47 or k141_87_5.
- H2O + Vaccenyl coenzyme A → CoA + H+ + Vaccenic acid in the cytosol. Palmitoyl Coenzyme A Hydrolase, no gene assigned.
- ATP + CoA + Hexanoate (n-C6:0) → AMP + Hexanoyl-CoA (n-C6:0CoA) + Diphosphate in the cytosol. Fatty acid  CoA ligase  hexanoate, encoded by k141_87_5.
- ATP [cytosol] + CoA [cytosol] + H+ [periplasm] + Heptanoate [periplasm] → AMP [cytosol] + H+ [cytosol] + Heptanoyl-COA [cytosol] + Diphosphate [cytosol]. Fatty acid  CoA ligase  heptanoate transport via vectoral Co A coupling, encoded by k141_112_47 or k141_87_5.
- FAD + Heptanoyl-COA + 2 H+ ⇌ FADH2 + Hep 2 enoyl CoA in the cytosol. Acyl CoA dehydrogenase  heptanoyl CoA, no gene assigned.
- H2O + Hep 2 enoyl CoA ⇌ 3 Hydroxyheptanoyl CoA in the cytosol. 3 hydroxyacyl CoA dehydratase  3 hydroxyheptanoyl CoA, encoded by k141_45_58.
- 3 Hydroxyheptanoyl CoA + NAD+ → 3 oxoheptanoyl CoA + H+ + NADH in the cytosol. 3 hydroxyacyl CoA dehydrogenase   3 oxoheptaryl CoA, encoded by k141_124_27.
- H2O + Heptanoyl-COA → CoA + H+ + Heptanoate in the cytosol. Fatty acid CoA thioesterase  heptanoate, no gene assigned.
- ATP + CoA + Heptanoate → AMP + Heptanoyl-COA + Diphosphate in the cytosol. Acyl-CoA synthetase (7:0), encoded by k141_143_14 or k141_87_5.
- ATP [cytosol] + CoA [cytosol] + H+ [periplasm] + 10 Phenyldecanoic acid [periplasm] → AMP [cytosol] + H+ [cytosol] + Phenyl Decanoyl CoA Phe C100CoA [cytosol] + Diphosphate [cytosol]. Fatty acid  CoA ligase  Phenyl decanoate transport via vectoral Co A coupling, encoded by k141_112_47 or k141_87_5.
- FAD + Phenyl Decanoyl CoA Phe C100CoA + 2 H+ ⇌ FADH2 + Phenyl deca 2 enoyl CoA in the cytosol. Acyl CoA dehydrogenase  Phenyldecanoyl CoA, encoded by k141_54_18.
- ATP [cytosol] + CoA [cytosol] + H+ [periplasm] + 5 phenylvaleric acid [periplasm] → AMP [cytosol] + H+ [cytosol] + Diphosphate [cytosol] + Phenyl Pentanoyl CoA Phe C50CoA [cytosol]. Fatty acid  CoA ligase  Phenyl pentanoate transport via vectoral Co A coupling, encoded by k141_112_47 or k141_87_5.
- FAD + Phenyl Pentanoyl CoA Phe C50CoA + 2 H+ ⇌ FADH2 + Phenyl pent 2 enoyl CoA in the cytosol. Acyl CoA dehydrogenase  Phenylpentanoyl CoA, encoded by k141_54_18.
- ATP [cytosol] + CoA [cytosol] + H+ [periplasm] + 6 Phenylhexanoic acid [periplasm] → AMP [cytosol] + H+ [cytosol] + Phenyl Hexanoyl CoA Phe C160CoA [cytosol] + Diphosphate [cytosol]. Fatty acid  CoA ligase  Phenyl hexanoate transport via vectoral Co A coupling, encoded by k141_112_47 or k141_87_5.
- FAD + Phenyl Hexanoyl CoA Phe C160CoA + 2 H+ ⇌ FADH2 + Phenyl hexa 2 enoyl CoA in the cytosol. Acyl CoA dehydrogenase  Phenylhexanoyl CoA, encoded by k141_54_18.
- ATP [cytosol] + CoA [cytosol] + H+ [periplasm] + 7 Phenylheptanoic acid [periplasm] → AMP [cytosol] + H+ [cytosol] + Phenyl Heptanoyl CoA Phe C70CoA [cytosol] + Diphosphate [cytosol]. Fatty acid  CoA ligase  Phenyl heptanoate transport via vectoral Co A coupling, encoded by k141_112_47 or k141_87_5.
- FAD + Phenyl Heptanoyl CoA Phe C70CoA + 2 H+ ⇌ FADH2 + Phenyl hepta 2 enoyl CoA in the cytosol. Acyl CoA dehydrogenase  Phenylheptanoyl CoA, encoded by k141_54_18.
- ATP [cytosol] + CoA [cytosol] + H+ [periplasm] + 8 Phenyloctanoic acid [periplasm] → AMP [cytosol] + H+ [cytosol] + Phenyl Octanoyl CoA Phe C80CoA [cytosol] + Diphosphate [cytosol]. Fatty acid  CoA ligase  Phenyl octanoate transport via vectoral Co A coupling, encoded by k141_112_47 or k141_87_5.
- FAD + Phenyl Octanoyl CoA Phe C80CoA + 2 H+ ⇌ FADH2 + Phenyl octa 2 enoyl CoA in the cytosol. Acyl CoA dehydrogenase  Phenyloctanoyl CoA, encoded by k141_54_18.
- ATP [cytosol] + CoA [cytosol] + H+ [periplasm] + 9 Phenylnonanoic acid [periplasm] → AMP [cytosol] + H+ [cytosol] + Phenyl nonanoyl CoA Phe C90CoA [cytosol] + Diphosphate [cytosol]. Fatty acid  CoA ligase  Phenyl nonanoate transport via vectoral Co A coupling, encoded by k141_112_47 or k141_87_5.
- FAD + Phenyl nonanoyl CoA Phe C90CoA + 2 H+ ⇌ FADH2 + Phenyl nona 2 enoyl CoA in the cytosol. Acyl CoA dehydrogenase  Phenylnonanoyl CoA, encoded by k141_54_18.
- 3 hydroxy 11Z octadecenyl CoA + NAD+ → 3 oxo 11Z octadecenyl CoA + H+ + NADH in the cytosol. 3 hydroxyacyl CoA dehydrogenase  3 oxo  11Z  octadecenyl CoA, encoded by k141_124_27.
- 3 oxo 11Z octadecenyl CoA + CoA → Acetyl-CoA + Hexadecenoyl-CoA (n-C16:1CoA) in the cytosol. Acetyl CoA C acyltransferase  cis hexadec 9 enoyl CoA, no gene assigned.
- Acetyl-CoA + 8 H+ + 3 Malonyl CoA + 6 NADPH → 3 CO2 + 4 CoA + 2 H2O + 6 NADP+ + Octanoate (n-C8:0) in the cytosol. Fatty acid synthase  n C80   lumped reaction (EC 2.3.1.85), encoded by k141_112_80.
- 3 H+ + Malonyl CoA + 2 NADPH + Octanoate (n-C8:0) → CO2 + CoA + Decanoate (n-C10:0) + H2O + 2 NADP+ in the cytosol. Fatty acid synthase  n C100 (EC 2.3.1.85), encoded by k141_112_80.
- Decanoate (n-C10:0) + 3 H+ + Malonyl CoA + 2 NADPH → CO2 + CoA + Dodecanoate (n-C12:0) + H2O + 2 NADP+ in the cytosol. Fatty acid synthase  n C120 (EC 2.3.1.85), encoded by k141_112_80.
- Dodecanoate (n-C12:0) + 3 H+ + Malonyl CoA + 2 NADPH → CO2 + CoA + H2O + 2 NADP+ + Tetradecanoate (n-C14:0) in the cytosol. Fatty acid synthase  n C140 (EC 2.3.1.85), encoded by k141_112_80 or k141_4_3.
- 3 H+ + Malonyl CoA + 2 NADPH + Tetradecanoate (n-C14:0) → CO2 + CoA + H2O + Hexadecanoate (n-C16:0) + 2 NADP+ in the cytosol. Fatty acid synthase  n C160 (EC 2.3.1.85), encoded by k141_112_80.
- 3 H+ + Hexadecanoate (n-C16:0) + Malonyl CoA + 2 NADPH → CO2 + CoA + H2O + 2 NADP+ + Octadecanoate (n-C18:0) in the cytosol. Fatty acid synthase  n C180 (EC 2.3.1.85), encoded by k141_112_80.
- 4 H+ + Hexadecanoate (n-C16:0) + Malonyl CoA + 3 NADPH + O2 → CO2 + CoA + 3 H2O + 3 NADP+ + Octadecenoate (n-C18:1) in the cytosol. Fatty acid synthase  n C181, encoded by k141_112_80.
- 4 H+ + Malonyl CoA + 3 NADPH + O2 + Tetradecanoate (n-C14:0) → CO2 + CoA + 3 H2O + Hexadecenoate (n-C16:1) + 3 NADP+ in the cytosol. Fatty acid synthase  n C161, encoded by k141_112_80.
- ATP + CoA + Dodecanoate (n-C12:0) → AMP + Dodecanoyl-CoA (n-C12:0CoA) + Diphosphate in the cytosol. Long-Chain-Fatty-Acid Coenzyme A Ligase, encoded by k141_128_113 or k141_143_14 or k141_87_5 or k141_87_81.
- S 3 hydroxy 7Z tetradecenyl CoA + NAD+ → 3 oxo 7Z tetradecenyl CoA + H+ + NADH in the cytosol. 3 hydroxyacyl CoA dehydrogenase  3 oxo  7Z  tetradecenyl CoA, encoded by k141_124_27.
- S 3 hydroxy 5Z dodedecenyl CoA + NAD+ → 3 oxo 5Z dodedecenyl CoA + H+ + NADH in the cytosol. 3 hydroxyacyl CoA dehydrogenase  3 oxo  5Z  dodedecenyl CoA, encoded by k141_124_27.
- 3-hydroxy-(5Z)-dodecenoyl-CoA + NAD+ → 3 oxo 5Z tetradecenyl CoA + H+ + NADH in the cytosol. 3 hydroxyacyl CoA dehydrogenase  3 oxo  5Z  tetradecenyl CoA, encoded by k141_124_27.
- S 3 hydroxy 5Z 8Z tetradecedienyl CoA + NAD+ → 3 oxo 5Z 8Z tetradec dienyl CoA + H+ + NADH in the cytosol. 3 hydroxyacyl CoA dehydrogenase  3 oxo  5Z 8Z  tetradec dienyl CoA, encoded by k141_124_27.
- S 3 hydroxy 6Z dodedecenyl CoA + NAD+ → 3 oxo 6Z dodedecenyl CoA + H+ + NADH in the cytosol. 3 hydroxyacyl CoA dehydrogenase  3 oxo  6Z  dodedecenyl CoA, encoded by k141_124_27.
- 3 Hydroxy 4Z decenoyl CoA + NAD+ → 3 oxo 4Z decenoyl CoA + H+ + NADH in the cytosol. 3 hydroxyacyl CoA dehydrogenase  3 oxo  4Z  decenyl CoA, encoded by k141_124_27.
- H+ + Malonyl CoA → Acetyl-CoA + CO2 in the cytosol. Malonyl-CoA Decarboxylase cytoplasmic (EC 4.1.1.9), encoded by k141_54_111 and k141_58_102.
- H2O + Phosphatidylethanolamine (dihexadecanoyl, n-C16:0) → 2-Acyl-sn-glycero-3-phosphoethanolamine (n-C16:0) + H+ + Hexadecanoate (n-C16:0) in the cytosol. PLIPA1E160 (EC 3.1.1.32), no gene assigned.
- H2O + Pentanoyl-CoA → CoA + H+ + Pentanoate in the cytosol. Fatty acid CoA thioesterase  pentanoate, no gene assigned.
- ATP + CoA + Pentanoate → AMP + Diphosphate + Pentanoyl-CoA in the cytosol. Fatty acid  CoA ligase  pentanoate, encoded by k141_87_5.
- H2O + Nonanoyl CoA → CoA + H+ + Nonanoate in the cytosol. Fatty acid CoA thioesterase  nonanoate, no gene assigned.
- ATP + CoA + Nonanoate → AMP + Nonanoyl CoA + Diphosphate in the cytosol. Fatty acid  CoA ligase  nonanoic acid, encoded by k141_87_5.